Exchange and demand reactions in an organism or community that the file does not name
Subsystem of Y_pseudotuberculosis (behzadk/ParaGEM), a genome-scale metabolic model of an organism or community that the file does not name. It holds 303 reactions.

Boundary reactions, extracellular space, both ways: (R)-Propane-1,2-diol; (S)-Propane-1,2-diol; D-Glucose; H2O; 1,4-alpha-D-glucan; 2',3'-Cyclic AMP; 2',3'-Cyclic CMP; 2',3'-Cyclic GMP; 2',3'-Cyclic UMP; Meso-2,6-Diaminoheptanedioate; 2-Dehydro-D-gluconate; H+; 2-Phosphoglycolate; 3,4-Dihydroxyphenylacetaldehyde; L-Leucine; 3'-AMP; 3'-cmp; 3'-GMP; 3 Hydroxyphenylacetic acid; 3-Hydroxypropanoate; L-alanine-D-glutamate-meso-2,6-diaminoheptanedioate; 3'-UMP; 4-Hydroxybenzoate; 4-Hydroxyphenylacetaldehyde; L-Alanine; 4-Hydroxy-L-threonine; Chloride; L-alanine-D-glutamate-meso-2,6-diaminoheptanedioate-D-alanine; 5-Dehydro-D-gluconate; L-Arabinose; 4-Aminobutanoate; Acetoacetate; Acetaldehyde; N-Acetyl-D-galactosamine 1-phosphate; N-Acetyl-D-galactosamine; N-Acetyl-D-glucosamine 1-phosphate; N-Acetyl-D-glucosamine; Acetate; Choline; N-Acetyl-D-mannosamine; N-Acetylmuramate; N-Acetylneuraminate; 4-Amino-4-deoxy-L-arabinose modified core oligosaccharide lipid A; Phosphate; O-Acetyl-L-serine; Adenosine; Inosine; Ammonium; Adenine; Agmatine; 2-Oxoglutarate; L-Malate; D-Alanyl-D-alanine; L-Asparagine; L-Cysteine; D-Alanine; L-Glutamine; Glycine; L-Serine; L-Threonine; L-Arginine; Allantoin; AMP; Cys-Gly; Maltose; Maltotriose; N-Acetyl-D-glucosamine(anhydrous)N-Acetylmuramic acid; D Arabinose; Fe3+; Arbutin; L-Lysine; Ornithine; L-Aspartate; L-Phenylalanine; Arsenite; Arsenate; Potassium; L-Proline; Beta-Alanine; Cellobiose; Methanol; Butanol; Butanesulfonate; Butyrate (n-C4:0); Benzoate; Calcium; Choline sulfate; N,N'-diacetylchitobiose; Citrate; Magnesium; Mn2+; Co2+; Zinc; Succinate; Formate; CMP; CO2; Core oligosaccharide lipid A; Core oligosaccharide lipid A diphosphate; L-Carnitine; Cytosine; Cu2+; Cu+; Hydrogen cyanide; O2; D-Cysteine; L-Glutamate; Cytidine; Deoxyadenosine; Deoxyinosine; DAMP; Decanoate (n-C10:0); DCMP; Deoxycytidine; Dodecanoate (n-C12:0); 2-Dehydro-3-deoxy-D-gluconate; DGMP; Deoxyguanosine; Dihydroxyacetone; DIMP; D-Lactate; Dimethyl sulfide; Dimethyl sulfoxide; Dopamine; Deoxyribose; D-Serine; DTMP; DUMP; Deoxyuridine; 1-deoxy-D-xylulose; (enterobacterial common antigen)x4 core oligosaccharide lipid A; Phosphoethanolamine KDO(2)-lipid (A); D-Galacturonate; Hexadecanoate (n-C16:0); Hexadecenoate (n-C16:1); Octadecanoate (n-C18:0); Octadecenoate (n-C18:1); Tetradecanoate (n-C14:0); Ethanolamine; Ethanesulfonate; Ethanol; H2; D-Fructose 6-phosphate; Formaldehyde; Fe2+; Fe(III)dicitrate; Enterochelin; Fe-enterobactin; Formamide; D-Fructose.

Boundary reactions, extracellular space, both ways: D-Fructuronate; L-Fucose; Fumarate; D-Glucose 1-phosphate; Sn-Glycero-3-phosphocholine; Sn-Glycero-3-phosphoethanolamine; Glycerophosphoglycerol; Sn-Glycero-3-phospho-1-inositol; Glycerophosphoserine; D-Glucose 6-phosphate; Alpha-D-Galactose 1-phosphate; D-Galactose; Beta D-Galactose; D-Galactonate; D-Galactarate; Galactitol; D-Glucosamine 6-phosphate; D-Glucosamine; GDP; Reduced glutathione; D-Gluconate; D-Glucarate; D-Glucuronate 1-phosphate; D-Glucuronate; Glycerol 3-phosphate; D-Glyceraldehyde; Glycine betaine; Glycerol 2-phosphate; (R)-Glycerate; Glycolate; Glycerol; GMP; Guanosine; Hydrogen peroxide; GTP; Guanine; Hydrogen sulfide; 3-hydroxycinnamic acid; L-Histidine; L-Homoserine; 4-Hydroxyphenylacetate; 3-(3-hydroxy-phenyl)propionate; Hydroquinone; Hypoxanthine; Hexanoate (n-C6:0); Taurine; L-Idonate; L-Isoleucine; IMP; Indole; Myo-Inositol; Isethionic acid; KDO(2)-lipid IV(A); Lactose; L-alanine-D-glutamate; L-alanine-L-glutamate; KDO(2)-lipid (A); Hepta-acylated core oligosaccharide lipid A (E. coli); Hepta-acylated KDO(2)-lipid (A); Lipoate; L-Lactate; L-Lyxose; D-Malate; Maltoheptaose; Maltohexaose; Maltopentaose; Maltotetraose; D-Mannose 6-phosphate; D-Mannose; Melibiose; L-Methionine; L-Methionine Sulfoxide; L-methionine-R-sulfoxide; Myo-Inositol hexakisphosphate; D-Mannitol; Molybdate; Undecaprenyl-diphospho-N-acetylmuramoyl-(N-acetylglucosamine)-L-ala-D-glu-meso-2,6-diaminopimeloyl-D-ala-D-ala; Methanesulfonate; Nitrous oxide; Nicotinate; NMN; Nitrite; UMP; N Ribosylnicotinamide C11H15N2O5; Nitrate; Nitric oxide; Uridine; Oxaloacetate; Octanoate (n-C8:0); Orotate; Phenylacetaldehyde; Phenethylamine; (R)-Pantothenate; Propanal; Propionate (n-C3:0); 1-Propanol; Phenylpropanoate; Phosphonate; L-Prolinylglycine; O-Phospho-L-serine; Putrescine; Pyruvate; Quinate; UDPglucose; Sulfate; L-Tryptophan; L-Tyrosine; L-Valine; Alpha-D-Ribose 5-phosphate; Raffinose; Spermidine; Thiocyanate; UDPgalactose; Urea; D-Ribose; L-Rhamnose; Salmochelin-S4-Fe-III; Salmochelin-S4; D-Sorbitol; Shikimate; Sulfite; Sulfur; Sucrose; Sulfoacetate; D-tartrate; Tetrathionate; Thiamin; Thymidine; Thymine; L-Threonine O-3-phosphate; Trimethylamine; Trimethylamine N-oxide; Toluene; Trehalose; Thiosulfate; Tetradecenoate (n-C14:1); Tyramine; Phosphotyrosine; UDP-N-acetyl-D-glucosamine; UDP-N-acetyl-D-galactosamine; UDP-D-glucuronate; Uracil; Xanthine; Xanthosine 5'-phosphate; Xanthosine; D-Xylose; L-Xylulose.

Boundary reactions, cytosol, leaves the system: 2-Octaprenyl-6-hydroxyphenol; 4-Hydroxy-benzyl alcohol; 5'-deoxyribose; Bis-molybdopterin guanine dinucleotide; 4-hydroxy-5-methyl-3(2H)-furanone; Lipoate (protein bound).